Pathway: Fatty acid metabolism - Pungitius pungitius (ninespine stickleback) (part 2 of 2)
KEGG pathway ppug01212
Organism: Pungitius pungitius (ninespine stickleback) (Eukaryotes > Animals > Fishes > other Teleostei)
Genes are placed on KEGG's reference pathway by orthology. The organism may not use every step.

beta-Oxidation (module M00087, complete in this genome):
(23) (S)-Hydroxyhexanoyl-CoA <=> 3-Oxohexanoyl-CoA. (S)-Hydroxyhexanoyl-CoA + NAD+ <=> 3-Oxohexanoyl-CoA + NADH + H+ (R04748, EC 1.1.1.211, 1.1.1.35). Catalysed by 3-hydroxyacyl-CoA dehydrogenase: hadh; enoyl-CoA hydratase / 3-hydroxyacyl-CoA dehydrogenase / 3,2-trans-enoyl-CoA isomerase: ehhadh; enoyl-CoA hydratase / long-chain 3-hydroxyacyl-CoA dehydrogenase: hadhab.
(24) 3-Oxohexanoyl-CoA <=> Butanoyl-CoA + Acetyl-CoA. Acetyl-CoA + Butanoyl-CoA <=> CoA + 3-Oxohexanoyl-CoA (R01177, EC 2.3.1.16, 2.3.1.9). Catalysed by acetyl-CoA C-acetyltransferase: acat2 (119194968), acat1 (119206981); acetyl-CoA acyltransferase 2: acaa2; acetyl-CoA acyltransferase: hadhb; acetyl-CoA acyltransferase 1: acaa1.
(25) Butanoyl-CoA <=> Crotonoyl-CoA. Butanoyl-CoA + FAD <=> FADH2 + Crotonoyl-CoA (R01175, EC 1.3.3.6, 1.3.8.1, 1.3.8.7). Catalysed by acyl-CoA oxidase: acox1, acox3; butyryl-CoA dehydrogenase: acads; acyl-CoA dehydrogenase: acadm; short-chain 2-methylacyl-CoA dehydrogenase: acadsb.
(26) Crotonoyl-CoA <=> (S)-3-Hydroxybutanoyl-CoA. (S)-3-Hydroxybutanoyl-CoA <=> Crotonoyl-CoA + H2O (R03026, EC 4.2.1.17). Catalysed by enoyl-CoA hydratase: echs1; enoyl-CoA hydratase / 3-hydroxyacyl-CoA dehydrogenase / 3,2-trans-enoyl-CoA isomerase: ehhadh; enoyl-CoA hydratase / long-chain 3-hydroxyacyl-CoA dehydrogenase: hadhab.
(27) (S)-3-Hydroxybutanoyl-CoA <=> Acetoacetyl-CoA. (S)-3-Hydroxybutanoyl-CoA + NAD+ <=> Acetoacetyl-CoA + NADH + H+ (R01975, EC 1.1.1.35). Catalysed by 3-hydroxyacyl-CoA dehydrogenase: hadh; enoyl-CoA hydratase / 3-hydroxyacyl-CoA dehydrogenase / 3,2-trans-enoyl-CoA isomerase: ehhadh.
(28) Acetoacetyl-CoA <=> Acetyl-CoA. 2 Acetyl-CoA <=> CoA + Acetoacetyl-CoA (R00238, EC 2.3.1.16, 2.3.1.9). Catalysed by acetyl-CoA C-acetyltransferase: acat2, acat1; acetyl-CoA acyltransferase 2: acaa2; acetyl-CoA acyltransferase: hadhb; acetyl-CoA acyltransferase 1: acaa1.

Fatty acid elongation in mitochondria (module M00085, complete in this genome):
(1) Acyl-CoA + Acetyl-CoA => 3-Oxoacyl-CoA. Acyl-CoA + Acetyl-CoA <=> CoA + 3-Oxoacyl-CoA (R00391, EC 2.3.1.16). Catalysed by acetyl-CoA acyltransferase 2: acaa2; acetyl-CoA acyltransferase: hadhb.
(2) 3-Oxoacyl-CoA => (3S)-3-Hydroxyacyl-CoA. (3S)-3-Hydroxyacyl-CoA + NAD+ <=> 3-Oxoacyl-CoA + NADH + H+ (R01778, EC 1.1.1.211, 1.1.1.35). Catalysed by 3-hydroxyacyl-CoA dehydrogenase: hadh; enoyl-CoA hydratase / long-chain 3-hydroxyacyl-CoA dehydrogenase: hadhab.
(3) (3S)-3-Hydroxyacyl-CoA => trans-2,3-Dehydroacyl-CoA. (3S)-3-Hydroxyacyl-CoA <=> trans-2,3-Dehydroacyl-CoA + H2O (R02685, EC 4.2.1.17). Catalysed by enoyl-CoA hydratase: echs1; enoyl-CoA hydratase / long-chain 3-hydroxyacyl-CoA dehydrogenase: hadhab.
(4) trans-2,3-Dehydroacyl-CoA => Acyl-CoA. Acyl-CoA + NADP+ <=> trans-2,3-Dehydroacyl-CoA + NADPH + H+ (R07162, EC 1.3.1.38). Catalysed by mitochondrial enoyl-[acyl-carrier protein] reductase / trans-2-enoyl-CoA reductase: mecr.
(5) From the substrate of step 1: Butanoyl-CoA + Acetyl-CoA <=> 3-Oxohexanoyl-CoA. Reaction R01177 (acat2, acat1, acaa2, hadhb, acaa1), as in step 24 of module M00087.
(6) 3-Oxohexanoyl-CoA <=> (S)-Hydroxyhexanoyl-CoA. Reaction R04748 (hadh, ehhadh, hadhab), as in step 23 of module M00087.
(7) (S)-Hydroxyhexanoyl-CoA <=> trans-Hex-2-enoyl-CoA. Reaction R04749 (echs1, ehhadh, hadhab), as in step 22 of module M00087.
(8) trans-Hex-2-enoyl-CoA => Hexanoyl-CoA. trans-Hex-2-enoyl-CoA + NADPH + H+ <=> Hexanoyl-CoA + NADP+ (R06985, EC 1.3.1.38). Catalysed by mitochondrial enoyl-[acyl-carrier protein] reductase / trans-2-enoyl-CoA reductase: mecr.
(9) Hexanoyl-CoA + Acetyl-CoA <=> 3-Oxooctanoyl-CoA. Reaction R04747 (acaa2, hadhb, acaa1), as in step 20 of module M00087.
(10) 3-Oxooctanoyl-CoA <=> (S)-3-Hydroxyoctanoyl-CoA. Reaction R04745 (hadh, ehhadh, hadhab), as in step 19 of module M00087.
(11) (S)-3-Hydroxyoctanoyl-CoA <=> trans-Oct-2-enoyl-CoA. Reaction R04746 (echs1, ehhadh, hadhab), as in step 18 of module M00087.
(12) trans-Oct-2-enoyl-CoA => Octanoyl-CoA. Octanoyl-CoA + NADP+ <=> trans-Oct-2-enoyl-CoA + NADPH + H+ (R03776, EC 1.3.1.38). Catalysed by mitochondrial enoyl-[acyl-carrier protein] reductase / trans-2-enoyl-CoA reductase: mecr.
(13) Octanoyl-CoA + Acetyl-CoA <=> 3-Oxodecanoyl-CoA. Reaction R03778 (acaa2, hadhb, acaa1), as in step 16 of module M00087.
(14) 3-Oxodecanoyl-CoA <=> (S)-Hydroxydecanoyl-CoA. Reaction R04743 (hadh, ehhadh, hadhab), as in step 15 of module M00087.
(15) (S)-Hydroxydecanoyl-CoA <=> trans-Dec-2-enoyl-CoA. Reaction R04744 (echs1, ehhadh, hadhab), as in step 14 of module M00087.
(16) trans-Dec-2-enoyl-CoA => Decanoyl-CoA. Decanoyl-CoA + NADP+ <=> trans-Dec-2-enoyl-CoA + NADPH + H+ (R04753, EC 1.3.1.38). Catalysed by mitochondrial enoyl-[acyl-carrier protein] reductase / trans-2-enoyl-CoA reductase: mecr.
(17) Decanoyl-CoA + Acetyl-CoA <=> 3-Oxododecanoyl-CoA. Reaction R04742 (acaa2, hadhb, acaa1), as in step 12 of module M00087.
(18) 3-Oxododecanoyl-CoA <=> (S)-3-Hydroxydodecanoyl-CoA. Reaction R04741 (hadh, ehhadh, hadhab), as in step 11 of module M00087.
(19) (S)-3-Hydroxydodecanoyl-CoA <=> 2-trans-Dodecenoyl-CoA. Reaction R04170 (echs1, ehhadh, hadhab), as in step 10 of module M00087.
(20) 2-trans-Dodecenoyl-CoA => Lauroyl-CoA. Lauroyl-CoA + NADP+ <=> 2-trans-Dodecenoyl-CoA + NADPH + H+ (R03856, EC 1.3.1.38). Catalysed by mitochondrial enoyl-[acyl-carrier protein] reductase / trans-2-enoyl-CoA reductase: mecr.
(21) Lauroyl-CoA + Acetyl-CoA <=> 3-Oxotetradecanoyl-CoA. Reaction R03858 (acaa2, hadhb, acaa1), as in step 8 of module M00087.
(22) 3-Oxotetradecanoyl-CoA <=> (S)-3-Hydroxytetradecanoyl-CoA. Reaction R04739 (hadh, ehhadh, hadhab), as in step 7 of module M00087.
(23) (S)-3-Hydroxytetradecanoyl-CoA <=> trans-Tetradec-2-enoyl-CoA. Reaction R04740 (echs1, ehhadh, hadhab), as in step 6 of module M00087.
(24) trans-Tetradec-2-enoyl-CoA => Tetradecanoyl-CoA. Tetradecanoyl-CoA + NADP+ <=> trans-Tetradec-2-enoyl-CoA + NADPH + H+ (R03989, EC 1.3.1.38). Catalysed by mitochondrial enoyl-[acyl-carrier protein] reductase / trans-2-enoyl-CoA reductase: mecr.
(25) Tetradecanoyl-CoA + Acetyl-CoA <=> 3-Oxopalmitoyl-CoA. Reaction R03991 (acaa2, hadhb, acaa1), as in step 4 of module M00087.
(26) 3-Oxopalmitoyl-CoA <=> (S)-3-Hydroxyhexadecanoyl-CoA. Reaction R04737 (hadh, ehhadh, hadhab), as in step 3 of module M00087.
(27) (S)-3-Hydroxyhexadecanoyl-CoA <=> trans-Hexadec-2-enoyl-CoA. Reaction R04738 (echs1, ehhadh, hadhab), as in step 2 of module M00087.
(28) trans-Hexadec-2-enoyl-CoA => Palmitoyl-CoA. Palmitoyl-CoA + NADP+ <=> trans-Hexadec-2-enoyl-CoA + NADPH + H+ (R01278, EC 1.3.1.38). Catalysed by mitochondrial enoyl-[acyl-carrier protein] reductase / trans-2-enoyl-CoA reductase: mecr.

beta-Oxidation, peroxisome, VLCFA (module M00861, complete in this genome):
(1) (6Z,9Z,12Z,15Z,18Z,21Z)-Tetracosahexaenoyl-CoA => (2E,6Z,9Z,12Z,15Z,18Z,21Z)-Tetracosaheptaenoyl-CoA. (6Z,9Z,12Z,15Z,18Z,21Z)-Tetracosahexaenoyl-CoA + Oxygen <=> (2E,6Z,9Z,12Z,15Z,18Z,21Z)-Tetracosaheptaenoyl-CoA + Hydrogen peroxide (R07934, EC 1.3.3.6). Catalysed by acyl-CoA oxidase: acox1, acox3.
(2) (2E,6Z,9Z,12Z,15Z,18Z,21Z)-Tetracosaheptaenoyl-CoA => (3R,6Z,9Z,12Z,15Z,18Z,21Z)-3-Hydroxytetracosahexaenoyl-CoA. (3R,6Z,9Z,12Z,15Z,18Z,21Z)-3-Hydroxytetracosahexaenoyl-CoA <=> (2E,6Z,9Z,12Z,15Z,18Z,21Z)-Tetracosaheptaenoyl-CoA + H2O (R07935, EC 4.2.1.119). Catalysed by (3R)-3-hydroxyacyl-CoA dehydrogenase / 3a,7a,12a-trihydroxy-5b-cholest-24-enoyl-CoA hydratase / enoyl-CoA hydratase 2: hsd17b4 (119225552).
(3) (3R,6Z,9Z,12Z,15Z,18Z,21Z)-3-Hydroxytetracosahexaenoyl-CoA => (6Z,9Z,12Z,15Z,18Z,21Z)-3-Oxotetracosahexaenoyl-CoA. (3R,6Z,9Z,12Z,15Z,18Z,21Z)-3-Hydroxytetracosahexaenoyl-CoA + NAD+ <=> (6Z,9Z,12Z,15Z,18Z,21Z)-3-Oxotetracosahexaenoyl-CoA + NADH + H+ (R07936, EC 1.1.1.-). Catalysed by (3R)-3-hydroxyacyl-CoA dehydrogenase / 3a,7a,12a-trihydroxy-5b-cholest-24-enoyl-CoA hydratase / enoyl-CoA hydratase 2: hsd17b4.
(4) (6Z,9Z,12Z,15Z,18Z,21Z)-3-Oxotetracosahexaenoyl-CoA => (4Z,7Z,10Z,13Z,16Z,19Z)-Docosahexaenoyl-CoA. (4Z,7Z,10Z,13Z,16Z,19Z)-Docosahexaenoyl-CoA + Acetyl-CoA <=> CoA + (6Z,9Z,12Z,15Z,18Z,21Z)-3-Oxotetracosahexaenoyl-CoA (R07937, EC 2.3.1.16, 2.3.1.176). Catalysed by acetyl-CoA acyltransferase 1: acaa1; sterol carrier protein 2: scp2a (119209084).
(5) New starting compound: (6Z,9Z,12Z,15Z,18Z)-Tetracosapentaenoyl-CoA => (2E,6Z,9Z,12Z,15Z,18Z)-Tetracosahexaenoyl-CoA. (6Z,9Z,12Z,15Z,18Z)-Tetracosapentaenoyl-CoA + Oxygen <=> (2E,6Z,9Z,12Z,15Z,18Z)-Tetracosahexaenoyl-CoA + Hydrogen peroxide (R07950, EC 1.3.3.6). Catalysed by acyl-CoA oxidase: acox1, acox3.
(6) (2E,6Z,9Z,12Z,15Z,18Z)-Tetracosahexaenoyl-CoA => (3R,6Z,9Z,12Z,15Z,18Z)-3-Hydroxytetracosapentaenoyl-CoA. (3R,6Z,9Z,12Z,15Z,18Z)-3-Hydroxytetracosapentaenoyl-CoA <=> (2E,6Z,9Z,12Z,15Z,18Z)-Tetracosahexaenoyl-CoA + H2O (R07951, EC 4.2.1.119). Catalysed by (3R)-3-hydroxyacyl-CoA dehydrogenase / 3a,7a,12a-trihydroxy-5b-cholest-24-enoyl-CoA hydratase / enoyl-CoA hydratase 2: hsd17b4.
(7) (3R,6Z,9Z,12Z,15Z,18Z)-3-Hydroxytetracosapentaenoyl-CoA => (6Z,9Z,12Z,15Z,18Z)-3-Oxotetracosapentaenoyl-CoA. (3R,6Z,9Z,12Z,15Z,18Z)-3-Hydroxytetracosapentaenoyl-CoA + NAD+ <=> (6Z,9Z,12Z,15Z,18Z)-3-Oxotetracosapentaenoyl-CoA + NADH + H+ (R07952, EC 1.1.1.-). Catalysed by (3R)-3-hydroxyacyl-CoA dehydrogenase / 3a,7a,12a-trihydroxy-5b-cholest-24-enoyl-CoA hydratase / enoyl-CoA hydratase 2: hsd17b4.
(8) (6Z,9Z,12Z,15Z,18Z)-3-Oxotetracosapentaenoyl-CoA => (4Z,7Z,10Z,13Z,16Z)-Docosapentaenoyl-CoA. (4Z,7Z,10Z,13Z,16Z)-Docosapentaenoyl-CoA + Acetyl-CoA <=> CoA + (6Z,9Z,12Z,15Z,18Z)-3-Oxotetracosapentaenoyl-CoA (R07953, EC 2.3.1.16, 2.3.1.176). Catalysed by acetyl-CoA acyltransferase 1: acaa1; sterol carrier protein 2: scp2a.

Fatty acid biosynthesis, initiation (module M00082, complete in this genome):
(1) Acetyl-CoA => Malonyl-CoA. ATP + Acetyl-CoA + HCO3- <=> ADP + Orthophosphate + Malonyl-CoA (R00742, EC 6.4.1.2). Catalysed by acetyl-CoA carboxylase / biotin carboxylase 1: acaca (119215860).
(2) Malonyl-CoA => Malonyl-[acyl-carrier protein]. Malonyl-CoA + Acyl-carrier protein <=> CoA + Malonyl-[acyl-carrier protein] (R01626, EC 2.3.1.39, 2.3.1.85). Catalysed by [acyl-carrier-protein] S-malonyltransferase: mcat (119210375); fatty acid synthase, animal type: fasn.
(3) From the substrate of step 1: Acetyl-CoA => Acetyl-[acyl-carrier protein]. Acetyl-CoA + Acyl-carrier protein <=> CoA + Acetyl-[acyl-carrier protein] (R01624, EC 2.3.1.85). Catalysed by fatty acid synthase, animal type: fasn.
(4) Acetyl-[acyl-carrier protein] + Malonyl-[acyl-carrier protein] => Acetoacetyl-[acp]. Reaction R04355 (fasn, oxsm), as in step 1 of module M00083.

Further reactions:
* Hexadecanoic acid => Palmitoyl-CoA. ATP + Hexadecanoic acid + CoA <=> AMP + Palmitoyl-CoA + Diphosphate (R01280, EC 6.2.1.3). Catalysed by long-chain-fatty-acid---CoA ligase: acsl3b (119209386), acsl4a (119210104), 119210589, acsl3a (119211147), acsl5 (119212904), acsl6 (119215125), acsl1a (119218158), acsl2 (119224552); long-chain-fatty-acid---CoA ligase: acsbg2 (119216653).
* Hexadecanoyl-[acp] => Hexadecanoic acid. Hexadecanoyl-[acp] + H2O <=> Acyl-carrier protein + Hexadecanoic acid (R01706, EC 2.3.1.85). Catalysed by fatty acid synthase, animal type: fasn.
* Hexadecanoyl-[acp] => 3-Oxostearoyl-[acp]. Hexadecanoyl-[acp] + Malonyl-[acyl-carrier protein] <=> 3-Oxostearoyl-[acp] + Acyl-carrier protein + CO2 (R07762, EC 2.3.1.179). Catalysed by 3-oxoacyl-[acyl-carrier-protein] synthase II: oxsm.
* Palmitoyl-CoA => Hexadecanoic acid. Palmitoyl-CoA + H2O <=> CoA + Hexadecanoic acid (R01274, EC 3.1.2.22). Catalysed by palmitoyl-protein thioesterase: 119197628, ppt1 (119219114), ppt2b (119219518).
* 3-Oxostearoyl-CoA => 3-Hydroxyoctadecanoyl-CoA. 3-Oxostearoyl-CoA + NADPH + H+ <=> 3-Hydroxyoctadecanoyl-CoA + NADP+ (R07759, EC 1.1.1.330). Catalysed by 17beta-estradiol 17-dehydrogenase / very-long-chain 3-oxoacyl-CoA reductase: hsd17b12a (119196546), hsd20b2 (119215073), 119228980.
* 3-Hydroxyoctadecanoyl-CoA => (2E)-Octadecenoyl-CoA. 3-Hydroxyoctadecanoyl-CoA <=> (2E)-Octadecenoyl-CoA + H2O (R07760, EC 4.2.1.134). Catalysed by very-long-chain (3R)-3-hydroxyacyl-CoA dehydratase: hacd3 (119196178), hacd1 (119198825), hacd4 (119222448), 119224913, hacd2 (119229127).
* (2E)-Octadecenoyl-CoA => Stearoyl-CoA. (2E)-Octadecenoyl-CoA + NADPH + H+ <=> Stearoyl-CoA + NADP+ (R07761, EC 1.3.1.93). Catalysed by very-long-chain enoyl-CoA reductase: tecrl2a (119198318), tecrb (119217402), tecra (119220462).
* Links Stearoyl-CoA and Oleoyl-CoA. Stearoyl-CoA + 2 Ferrocytochrome b5 + Oxygen + 2 H+ <=> Oleoyl-CoA + 2 Ferricytochrome b5 + 2 H2O (R02222, EC 1.14.19.1). Catalysed by stearoyl-CoA desaturase (Delta-9 desaturase): scd (119212760), scdb (119214038).
* Linoleoyl-CoA => gamma-Linolenoyl-CoA. Linoleoyl-CoA + 2 Ferrocytochrome b5 + Oxygen + 2 H+ <=> gamma-Linolenoyl-CoA + 2 Ferricytochrome b5 + 2 H2O (R03814, EC 1.14.19.3). Catalysed by acyl-CoA 6-desaturase (Delta-6 desaturase): fads2 (119195671).
* (9Z,12Z,15Z)-Octadecatrienoyl-CoA => (6Z,9Z,12Z,15Z)-Octadecatetraenoyl-CoA. (9Z,12Z,15Z)-Octadecatrienoyl-CoA + 2 Ferrocytochrome b5 + Oxygen + 2 H+ <=> (6Z,9Z,12Z,15Z)-Octadecatetraenoyl-CoA + 2 Ferricytochrome b5 + 2 H2O (R07933, EC 1.14.19.3). Catalysed by acyl-CoA 6-desaturase (Delta-6 desaturase): fads2.
* Oleoyl-CoA => (6Z,9Z)-Octadecadienoyl-CoA. Oleoyl-CoA + 2 Ferrocytochrome b5 + Oxygen + 2 H+ <=> (6Z,9Z)-Octadecadienoyl-CoA + 2 Ferricytochrome b5 + 2 H2O (R12167, EC 1.14.19.3). Catalysed by acyl-CoA 6-desaturase (Delta-6 desaturase): fads2.
* L-Palmitoylcarnitine => Palmitoyl-CoA. Palmitoyl-CoA + L-Carnitine <=> CoA + L-Palmitoylcarnitine (R01923, EC 2.3.1.21). Catalysed by carnitine O-palmitoyltransferase 1, liver isoform: cpt1ab (119195611), cpt1b (119195971), cpt1a2b (119220404); carnitine O-palmitoyltransferase 2: cpt2 (119216292).
* (9Z,12Z,15Z,18Z,21Z)-Tetracosapentaenoyl-CoA => (6Z,9Z,12Z,15Z,18Z,21Z)-Tetracosahexaenoyl-CoA. (9Z,12Z,15Z,18Z,21Z)-Tetracosapentaenoyl-CoA + 2 Ferrocytochrome b5 + Oxygen + 2 H+ <=> (6Z,9Z,12Z,15Z,18Z,21Z)-Tetracosahexaenoyl-CoA + 2 Ferricytochrome b5 + 2 H2O (R11110, EC 1.14.19.3). Catalysed by acyl-CoA 6-desaturase (Delta-6 desaturase): fads2.
* (9Z,12Z,15Z,18Z)-Tetracosatetraenoyl-CoA => (6Z,9Z,12Z,15Z,18Z)-Tetracosapentaenoyl-CoA. (9Z,12Z,15Z,18Z)-Tetracosatetraenoyl-CoA + 2 Ferrocytochrome b5 + Oxygen + 2 H+ <=> (6Z,9Z,12Z,15Z,18Z)-Tetracosapentaenoyl-CoA + 2 Ferricytochrome b5 + 2 H2O (R11111, EC 1.14.19.3). Catalysed by acyl-CoA 6-desaturase (Delta-6 desaturase): fads2.
* Icosenoyl-CoA => (8Z,11Z)-Icosadienoyl-CoA. Icosenoyl-CoA + 2 Ferrocytochrome b5 + Oxygen + 2 H+ <=> (8Z,11Z)-Icosadienoyl-CoA + 2 Ferricytochrome b5 + 2 H2O (R12168, EC 1.14.19.3). Catalysed by acyl-CoA 6-desaturase (Delta-6 desaturase): fads2.
* (11Z,14Z,17Z)-Icosatrienoyl-CoA => (8Z,11Z,14Z,17Z)-Icosatetraenoyl-CoA. (11Z,14Z,17Z)-Icosatrienoyl-CoA + 2 Ferrocytochrome b5 + Oxygen + 2 H+ <=> (8Z,11Z,14Z,17Z)-Icosatetraenoyl-CoA + 2 Ferricytochrome b5 + 2 H2O (R12170, EC 1.14.19.3). Catalysed by acyl-CoA 6-desaturase (Delta-6 desaturase): fads2.
* (11Z,14Z)-Icosadienoyl-CoA => 8,11,14-Eicosatrienoyl-CoA. (11Z,14Z)-Icosadienoyl-CoA + 2 Ferrocytochrome b5 + Oxygen + 2 H+ <=> 8,11,14-Eicosatrienoyl-CoA + 2 Ferricytochrome b5 + 2 H2O (R12171, EC 1.14.19.3). Catalysed by acyl-CoA 6-desaturase (Delta-6 desaturase): fads2.
* Malonate => Malonyl-CoA. ATP + Malonate + CoA <=> AMP + Diphosphate + Malonyl-CoA (R12300, EC 6.2.1.76, 6.2.1.-). Catalysed by malonyl-CoA/methylmalonyl-CoA synthetase: acsf3 (119196609).

Other genes on the map:
* elovl5 (119214089): elongation of very long chain fatty acids protein 5 [K10244; EC 2.3.1.199]
* elovl1a (119209224): elongation of very long chain fatty acids protein 1 [K10247; EC 2.3.1.199]
* elovl1b (119216483): elongation of very long chain fatty acids protein 1 [K10247; EC 2.3.1.199]
* 119195215: elongation of very long chain fatty acids protein 4 [K10249; EC 2.3.1.199]
* elovl4a (119197917): elongation of very long chain fatty acids protein 4 [K10249; EC 2.3.1.199]
* elovl8a (119209845): elongation of very long chain fatty acids protein 4 [K10249; EC 2.3.1.199]
* 119216379: elongation of very long chain fatty acids protein 4 [K10249; EC 2.3.1.199]
* elovl8b (119216380): elongation of very long chain fatty acids protein 4 [K10249; EC 2.3.1.199]
* elovl7a (119224680): elongation of very long chain fatty acids protein 7 [K10250; EC 2.3.1.199]
* hsd17b8 (119219380): 17beta-estradiol 17-dehydrogenase / 3alpha(17beta)-hydroxysteroid dehydrogenase (NAD+) / 3-oxoacyl-[acyl-carrier protein] reductase alpha subunit [K13370; EC 1.1.1.62, 1.1.1.239]

Modules complete in this genome:
* beta-Oxidation, acyl-CoA synthesis (M00086)
* Fatty acid elongation in endoplasmic reticulum (M00415)
* Fatty acid biosynthesis, initiation (M00082)
* Fatty acid biosynthesis, elongation (M00083)
* Fatty acid elongation in mitochondria (M00085)
* beta-Oxidation (M00087)
* beta-Oxidation, peroxisome, VLCFA (M00861)
* Fatty acid biosynthesis in mitochondria, animals (M00873)
